BLOOD GROUP SYNTHESIS in an organism or community that the file does not name
Subsystem of reduced_model_S24 (LewisLabUCSD/iCHO3K), a genome-scale metabolic model of an organism or community that the file does not name. It holds 9 reactions and 12 genes.

1. UDP-GlcNAc:betaGal beta-1,3-N-acetylglucosaminyltransferase 5
   udp-n-acetyl-d-glucosamine + galactosyl glucosyl ceramide => H+ + udp c9h11n2o12p2 + n-acetyl-beta-d-glucosaminyl-(1->3)-beta-d-galactosyl-(1->4)-beta-d-glucosylceramide  (Golgi apparatus)
   Genes: B3gnt5

2. UDP-GlcNAc:betaGal beta-1,3-N-acetylglucosaminyltransferase 3, Golgi apparatus
   udpgalactose + n-acetyl-beta-d-glucosaminyl-(1->3)-beta-d-galactosyl-(1->4)-beta-d-glucosylceramide => H+ + udp c9h11n2o12p2 + lactoneotetraosylceramide  (Golgi apparatus)
   Genes: B4galt1 or B4galt2 or B4galt3 or B4galt4 or B3gnt3

3. UDP-GlcNAc:betaGal beta-1,3-N-acetylglucosaminyltransferase 1
   lactoneotetraosylceramide + udp-n-acetyl-d-glucosamine => H+ + udp c9h11n2o12p2 + nlc5cer  (Golgi apparatus)
   Genes: B3gnt2 or B3gnt4 or B3gnt3

4. UDP-GlcNAc:betaGal beta-1,3-N-acetylglucosaminyltransferase 3, Golgi apparatus
   udpgalactose + nlc5cer => H+ + udp c9h11n2o12p2 + nLc6Cer  (Golgi apparatus)
   Genes: B4galt1 or B4galt3 or B4galt4 or B3gnt3

5. UDP-GlcNAc:betaGal beta-1,3-N-acetylglucosaminyltransferase 1
   udp-n-acetyl-d-glucosamine + nLc6Cer => H+ + udp c9h11n2o12p2 + nlc7cer  (Golgi apparatus)
   Genes: B3gnt2

6. UDP-GlcNAc:betaGal beta-1,3-N-acetylglucosaminyltransferase 3, Golgi apparatus
   udpgalactose + nlc7cer => H+ + udp c9h11n2o12p2 + (Gal)4 (Glc)1 (GlcNAc)3 (Cer)1  (Golgi apparatus)
   Genes: B3galt1 or B3galt2 or B3galt5 or B3gnt3

7. Alpha-(1,3)-fucosyltransferase
   (Gal)4 (Glc)1 (GlcNAc)3 (Cer)1 + gdp-l-fucose => H+ + gdp c10h12n5o11p2 + (gal)4 (glc)1 (glcnac)3 (lfuc)1 (cer)1  (Golgi apparatus)
   Genes: Fut9

8. Alpha-(1,3)-fucosyltransferase
   gdp-l-fucose + (gal)4 (glc)1 (glcnac)3 (lfuc)1 (cer)1 => H+ + gdp c10h12n5o11p2 + (gal)4 (glc)1 (glcnac)3 (lfuc)2 (cer)1 (13-14)  (Golgi apparatus)
   Genes: Fut9

9. Alpha-(1,3)-fucosyltransferase
   gdp-l-fucose + (gal)4 (glc)1 (glcnac)3 (lfuc)2 (cer)1 (13-14) => H+ + gdp c10h12n5o11p2 + (gal)4 (glc)1 (glcnac)3 (lfuc)3 (cer)1 (13 - 14)  (Golgi apparatus)
   Genes: Fut9